Selenocompound metabolism - Flavobacteriaceae bacterium 3519-10
KEGG pathway fba00450
Organism: Flavobacteriaceae bacterium 3519-10 (Prokaryotes > Bacteria > Bacteroidota > unclassified Flavobacteriaceae)
Projected from a reference pathway through KEGG orthologs, so not all of it need apply to this organism.
Class: Metabolism > Metabolism of other amino acids

Reactions
  L-Selenocysteine => L-Alanine + Hydrogen selenide. L-Selenocysteine + Reduced acceptor <=> Hydrogen selenide + L-Alanine + Acceptor (R03599, EC 4.4.1.16). Catalysed by cysteine desulfurase / selenocysteine lyase: FIC_00032.
  Se-Methyl-L-selenocysteine => Methaneselenol. Se-Methyl-L-selenocysteine + H2O <=> Pyruvate + Ammonia + Methaneselenol (R09366, EC 4.4.1.1). Catalysed by cystathionine gamma-lyase: FIC_01791.
  Selenohomocysteine => L-Selenomethionine. Selenohomocysteine + 5-Methyltetrahydropteroyltri-L-glutamate <=> L-Selenomethionine + Tetrahydropteroyltri-L-glutamate (R09365, EC 2.1.1.13). Catalysed by 5-methyltetrahydrofolate--homocysteine methyltransferase: FIC_02051, FIC_02052.
  L-Selenomethionine => Methaneselenol. L-Selenomethionine + H2O <=> Methaneselenol + Ammonia + 2-Oxobutanoate (R04770, EC 4.4.1.1). Catalysed by cystathionine gamma-lyase: FIC_01791.
  L-Selenomethionine => Selenomethionyl-tRNA(Met). ATP + L-Selenomethionine + tRNA(Met) <=> AMP + Diphosphate + Selenomethionyl-tRNA(Met) (R04773, EC 6.1.1.10). Catalysed by methionyl-tRNA synthetase: FIC_00540.
  Selenite => Hydrogen selenide. Hydrogen selenide + 3 NADP+ + 3 H2O <=> Selenite + 3 NADPH + 5 H+ (R03596, EC 1.8.1.9). Catalysed by thioredoxin reductase (NADPH): FIC_00891, FIC_01562.
  Methylselenic acid => Methaneselenol. 2 NADPH + 2 H+ + Methylselenic acid <=> 2 NADP+ + 2 H2O + Methaneselenol (R09372, EC 1.8.1.9). Catalysed by thioredoxin reductase (NADPH): FIC_00891, FIC_01562.
